humanGEM (SysBioChalmers/EnzymeConstrained_humanModels): Tryptophan metabolism
Organism: Homo sapiens
20 reactions and 24 genes.

1. HMR_3164, EC 4.2.1.17
   crotonyl-CoA + H2O → (S)-3-hydroxybutyryl-CoA  (mitochondria)
   Genes: HADHA and EHHADH and ECHS1
   Evidence: PMID 1735445, 8012501, 8188243, 13295248

2. HMR_3166, EC 1.1.1.35, 1.1.1.211
   (S)-3-hydroxybutyryl-CoA + NAD+ → acetoacetyl-CoA + H+ + NADH  (mitochondria)
   Genes: HSD17B10 and HADHA and HADH
   Evidence: PMID 10231530, 10329704, 1651711, 1735445, 6773478, 7150615, 8188243, 8687463, 9553139

3. HMR_3885, EC 2.3.1.9
   acetoacetyl-CoA + CoA ⇌ 2 acetyl-CoA  (mitochondria)
   Genes: ACAT1
   Evidence: PMID 10064897, 10806397, 1121274, 11330060, 15733928, 1679347, 16927236, 17236799, 1735445, 1979337, 3194209, 6131897, 6378901, 7911016, 8241273, 3709573

4. HMR_4250
   2-amino-3-carboxymuconate semialdehyde → H+ + H2O + quinolinate  (cytosol)

5. HMR_8091, EC 4.1.1.28
   3-hydroxy-L-kynurenine + H+ → 3-hydroxykynurenamine + CO2  (cytosol)
   Genes: DDC

6. HMR_8092, EC 1.4.3.4
   3-hydroxykynurenamine + O2 → 4,8-dihydroxyquinoline + H+ + H2O2 + NH3  (cytosol)
   Genes: MAOB or MAOA

7. HMR_8563, EC 1.2.1.4, 1.2.1.5
   H2O + indole-3-acetaldehyde + NAD+ → 2 H+ + indoleacetate + NADH  (mitochondria)
   Genes: ALDH2 or ALDH1B1 or ALDH7A1

8. HMR_8564, EC 2.6.1.7
   AKG + kynurenine → 4-(2-aminophenyl)-2,4-dioxobutanoate + glutamate  (cytosol)
   Genes: AADAT or KYAT3 or KYAT1

9. HMR_8565
   4-(2-aminophenyl)-2,4-dioxobutanoate → 4-hydroxy-2-quinolinecarboxylic acid + H2O  (cytosol)

10. HMR_8566, EC 1.14.14.1
   H+ + melatonin + NADPH + O2 → 6-hydroxymelatonin + H2O + NADP+  (cytosol)
   Genes: CYP1B1 or CYP1A1 or CYP1A2 or CYP2C19

11. RE2426, EC 3.4.21.59
   H2O + melatonin ⇌ 6-hydroxymelatonin + 2 H+  (cytosol)
   Evidence: PMID 12044950

12. Kynurenine-Oxoglutarate Transaminase, EC 2.6.1.7
   AKG + kynurenine ⇌ glutamate + H2O + 4-hydroxy-2-quinolinecarboxylic acid  (mitochondria)
   Genes: AADAT or KYAT3
   Evidence: PMID 10756023

13. Kynurenine-Oxoglutarate Transaminase, EC 2.6.1.7
   AKG + 3-hydroxy-L-kynurenine ⇌ glutamate + H2O + xanthurenate  (mitochondria)
   Genes: AADAT
   Evidence: PMID 10559215, 8908429

14. Alcohol Dehydrogenase, EC 1.1.1.1
   NADP+ + 5-hydroxytryptophol ⇌ H+ + NADPH + 5-hydroxyindoleacetaldehyde  (mitochondria)
   Genes: ADHFE1
   Evidence: PMID 10336614

15. 5-Hydroxyindoleacetaldehyde:NAD+ Oxidoreductase, Mitochondrial, EC 1.5.1.12
   H2O + NAD+ + 5-hydroxyindoleacetaldehyde → 2 H+ + NADH + 5-hydroxyindoleacetate  (mitochondria)
   Genes: ALDH2 or ALDH1B1 or ALDH4A1
   Evidence: PMID 11306106

16. RE2439, EC 2.5.1.18
   4 H+ + 3 melatonin + 4 O2- → 3 formyl-N-acetyl-5-methoxykynurenamine + 2 H2O  (cytosol)
   Evidence: PMID 12044950

17. RE2440, EC 2.5.1.18
   2 formyl-N-acetyl-5-methoxykynurenamine + H2O2 → CO2 + formate + H+ + 2 N-acetyl-5-methoxykynuramine  (cytosol)
   Evidence: PMID 12044950

18. Glutathione Transferase, EC 2.5.1.18
   GSH + 3-hydroxykynurenine-O-beta-D-glucoside ⇌ H2O + glutathionyl-3-hydroxykynurenine glucoside  (mitochondria)
   Genes: MGST1 or GSTZ1 or GSTK1
   Evidence: PMID 10409626

19. RE2601C, EC 3.4.15.1
   H2O + melatonin ⇌ H+ + melatonin radical  (cytosol)
   Evidence: PMID 12044950

20. RE2746C
   melatonin radical → cyclic-3-hydroxymelatonin + H+  (cytosol)
   Evidence: PMID 12044950